Achromobacter xylosoxidans NJ7201_G1323 (cristalzucsd/Achromobacter_xylosoxidans): Glutamate metabolism
Organism: Achromobacter xylosoxidans
6 reactions and 12 genes.
The model file names no subsystems; reactions are grouped by the subsystem or pathway that their identifiers have in BiGG, VMH, KEGG or MetaCyc, so a group may be only a fragment of its pathway.

1. Glutaminase, EC 6.3.5.2, 4.3.3.6, 6.3.5.5, 1.4.7.1, 6.3.5.4, 3.5.1.2, 6.3.4.2, 1.4.1.13, 3.5.1.38
   H2O + L-Glutamine → Ammonium + L-Glutamate  (periplasm)
   Genes: (fig|85698.285.peg.5939 and fig|85698.285.peg.5938) or fig|85698.285.peg.4383 or fig|85698.285.peg.4692 or fig|85698.285.peg.2354 or fig|85698.285.peg.1392 or fig|85698.285.peg.1391 or fig|85698.285.peg.745

2. Glutaminase, EC 6.3.5.2, 4.3.3.6, 6.3.5.5, 1.4.7.1, 6.3.5.4, 3.5.1.2, 6.3.4.2, 1.4.1.13, 3.5.1.38
   L-Glutamine + H2O → Ammonium + L-Glutamate  (cytoplasm)
   Genes: (fig|85698.285.peg.5939 and fig|85698.285.peg.5938) or fig|85698.285.peg.4383 or fig|85698.285.peg.4692 or fig|85698.285.peg.2354 or fig|85698.285.peg.1392 or fig|85698.285.peg.1391 or fig|85698.285.peg.745

3. Glutamate Decarboxylase, EC 4.1.1.15
   H+ + L-Glutamate → 4-Aminobutanoate + CO2  (cytoplasm)
   Genes: fig|85698.285.peg.4579

4. Glutamate dehydrogenase (NADP), EC 1.4.1.13, 1.4.1.3, 1.4.1.4
   Nicotinamide adenine dinucleotide phosphate + L-Glutamate + H2O ⇌ 2-Oxoglutarate + H+ + Ammonium + Nicotinamide adenine dinucleotide phosphate - reduced  (cytoplasm)
   Genes: fig|85698.285.peg.292 or fig|85698.285.peg.2315 or (fig|85698.285.peg.5939 and fig|85698.285.peg.5938)

5. Glutamate synthase (NADPH), EC 1.4.1.13
   2-Oxoglutarate + H+ + L-Glutamine + Nicotinamide adenine dinucleotide phosphate - reduced → Nicotinamide adenine dinucleotide phosphate + 2 L-Glutamate  (cytoplasm)
   Genes: fig|85698.285.peg.5939 and fig|85698.285.peg.5938

6. Glutamine synthetase, EC 6.3.1.2
   Ammonium + ATP + L-Glutamate → H+ + ADP + Phosphate + L-Glutamine  (cytoplasm)
   Genes: fig|85698.285.peg.2717